One subsystem of NT5038 (franciscozorrilla/melanie_screen_GEMs), a genome-scale metabolic model of an organism or community that the file does not name: 9 reactions and 8 genes.
The model file names no subsystems; reactions are grouped by the subsystem or pathway that their identifiers have in BiGG, VMH, KEGG or MetaCyc, so a group may be only a fragment of its pathway.

1. Tetrahydrodipicolinate acetyltransferase, EC 2.3.1.-, 2.3.1.89
   Acetyl-CoA + H2O + 2,3,4,5-Tetrahydrodipicolinate => CoA + N Acetyl L 2 amino 6 oxopimelate  (cytosol)
   Genes: NZ_LR793266_1_1730

2. Acetyl L L diaminopimelate aminotransferase
   L-Glutamate + N Acetyl L 2 amino 6 oxopimelate => 2-Oxoglutarate + N6 Acetyl LL 2 6 diaminopimelate  (cytosol)
   Genes: NZ_LR793266_1_18

3. N6 acetyl LL 2 6 diaminoheptanedioate amidohydrolase
   H2O + N6 Acetyl LL 2 6 diaminopimelate <=> LL-2,6-Diaminoheptanedioate + Acetate  (cytosol)
   Genes: NZ_LR793266_1_1729

4. Histidinol phosphate transaminase, EC 2.6.1.9
   L-Glutamate + 3-(Imidazol-4-yl)-2-oxopropyl phosphate => 2-Oxoglutarate + H+ + L-Histidinol phosphate  (cytosol)
   Genes: NZ_LR793266_1_718

5. Ornithine transacetylase, EC 2.3.1.35
   N2-Acetyl-L-ornithine + L-Glutamate <=> N-Acetyl-L-glutamate + L Ornithine  (cytosol)
   Genes: NZ_LR793266_1_377

6. Phosphoribosyl AMP cyclohydrolase, EC 3.5.4.19
   H+ + H2O + 1-(5-Phosphoribosyl)-AMP => 1-(5-Phosphoribosyl)-5-[(5-phosphoribosylamino)methylideneamino]imidazole-4-carboxamide  (cytosol)
   Genes: NZ_LR793266_1_722

7. O succinylhomoserine lyase  methanethiol, EC 4.2.99.9
   O-Succinyl-L-homoserine + Methanethiol => H+ + L-Methionine + Succinate  (cytosol)
   Genes: NZ_LR793266_1_273

8. L methionine R oxide  H2O2
   Hydrogen peroxide + L-Methionine => H2O + L methionine R oxide  (cytosol)
   Genes: NZ_LR793266_1_1173

9. L methionine R oxide reductase  trdrd
   Reduced thioredoxin + L methionine R oxide => H2O + L-Methionine + Oxidized thioredoxin  (cytosol)
   Genes: NZ_LR793266_1_1173

Subsystem: Amino acids and related molecules